Pathway: Galactose metabolism - Cobetia sp. cqz5-12
KEGG pathway cobc00052
Organism: Cobetia sp. cqz5-12 (Prokaryotes > Bacteria > other Gammaproteobacteria > Cobetia)
Genes are placed on KEGG's reference pathway by orthology. The organism may not use every step.
Only part of this genome's gene assignments is listed here.
Class: Metabolism > Carbohydrate metabolism

Galactonate degradation, De Ley-Doudoroff pathway, galactonate => glycerate-3P (module M00552, complete in this genome):
Step 1: D-Galactonate => 2-Dehydro-3-deoxy-D-galactonate. D-Galactonate <=> 2-Dehydro-3-deoxy-D-galactonate + H2O (R03033, EC 4.2.1.6). Catalysed by galactonate dehydratase: F8A90_06765, dgoD (F8A90_09095).
Step 2: 2-Dehydro-3-deoxy-D-galactonate => 2-Dehydro-3-deoxy-6-phospho-D-galactonate. ATP + 2-Dehydro-3-deoxy-D-galactonate <=> ADP + 2-Dehydro-3-deoxy-6-phospho-D-galactonate (R03387, EC 2.7.1.58). Catalysed by 2-dehydro-3-deoxygalactonokinase: F8A90_09105.
Step 3: 2-Dehydro-3-deoxy-6-phospho-D-galactonate => D-Glyceraldehyde 3-phosphate. 2-Dehydro-3-deoxy-6-phospho-D-galactonate <=> Pyruvate + D-Glyceraldehyde 3-phosphate (R01064, EC 4.1.2.21). Catalysed by 2-dehydro-3-deoxyphosphogalactonate aldolase: F8A90_09110.
Step 4: D-Glyceraldehyde 3-phosphate => 3-Phospho-D-glyceroyl phosphate. D-Glyceraldehyde 3-phosphate + Orthophosphate + NAD+ <=> 3-Phospho-D-glyceroyl phosphate + NADH + H+ (R01061, EC 1.2.1.12). Catalysed by glyceraldehyde 3-phosphate dehydrogenase (phosphorylating): F8A90_04265, gap (F8A90_13335).
Step 5: 3-Phospho-D-glyceroyl phosphate => 3-Phospho-D-glycerate. ATP + 3-Phospho-D-glycerate <=> ADP + 3-Phospho-D-glyceroyl phosphate (R01512, EC 2.7.2.3). Catalysed by phosphoglycerate kinase: F8A90_16975.

Further reactions:
* UDP-alpha-D-galactose <=> UDP-glucose. UDP-glucose <=> UDP-alpha-D-galactose (R00291, EC 5.1.3.2). Catalysed by UDP-glucose 4-epimerase: galE (F8A90_12295).
* Galactitol => D-Tagatose. Galactitol + NAD+ <=> D-Tagatose + NADH + H+ (R02928, EC 1.1.1.16). Catalysed by galactitol 2-dehydrogenase / sorbitol dehydrogenase: F8A90_05945.
* D-Tagatose 6-phosphate <=> D-Tagatose 1,6-bisphosphate. D-Tagatose 6-phosphate + ATP <=> D-Tagatose 1,6-bisphosphate + ADP (R03236, EC 2.7.1.11). Catalysed by ATP-dependent phosphofructokinase / diphosphate-dependent phosphofructokinase: F8A90_04065.
* D-Galactose => D-Galactono-1,4-lactone. D-Galactose + NAD+ <=> D-Galactono-1,4-lactone + NADH + H+ (R01094, EC 1.1.1.48). Catalysed by galactose dehydrogenase: F8A90_09100.
* D-Galactose => D-Galactono-1,4-lactone. D-Galactose + NADP+ <=> D-Galactono-1,4-lactone + NADPH + H+ (R01097, EC 1.1.1.120, 1.1.1.48). Catalysed by galactose dehydrogenase: F8A90_09100.
* alpha-D-Glucose <=> alpha-D-Glucose 6-phosphate. ATP + alpha-D-Glucose <=> ADP + alpha-D-Glucose 6-phosphate (R01786, EC 2.7.1.2). Catalysed by glucokinase: glk (F8A90_13345).
* Galactan => D-Galactose. Galactan + H2O <=> D-Galactose + Galactan (R01105, EC 3.2.1.23). Catalysed by beta-galactosidase: F8A90_09125.
* alpha-D-Galactosyl-(1->3)-1D-myo-inositol <=> D-Galactose + myo-Inositol. alpha-D-Galactosyl-(1->3)-1D-myo-inositol + H2O <=> myo-Inositol + D-Galactose (R01194, EC 3.2.1.22). Catalysed by alpha-galactosidase: F8A90_09120.
* Raffinose => Sucrose. Raffinose + H2O <=> D-Galactose + Sucrose (R01103, EC 3.2.1.22). Catalysed by alpha-galactosidase: F8A90_09120.
* Melibiose => D-Galactose + D-Glucose. Melibiose + H2O <=> D-Galactose + D-Glucose (R01101, EC 3.2.1.22). Catalysed by alpha-galactosidase: F8A90_09120.
* Stachyose => D-Galactose + Raffinose. Stachyose + H2O <=> Raffinose + D-Galactose (R03634, EC 3.2.1.22). Catalysed by alpha-galactosidase: F8A90_09120.
* D-Gal alpha 1->6D-Gal alpha 1->6D-Glucose => Melibiose + D-Galactose. D-Gal alpha 1->6D-Gal alpha 1->6D-Glucose + H2O <=> D-Galactose + Melibiose (R05549, EC 3.2.1.22). Catalysed by alpha-galactosidase: F8A90_09120.
* D-Glucose 1-phosphate <=> UDP-glucose. UTP + D-Glucose 1-phosphate <=> Diphosphate + UDP-glucose (R00289, EC 2.7.7.9). Catalysed by UTP--glucose-1-phosphate uridylyltransferase: galU (F8A90_08805).
* D-Glucose 1-phosphate <=> alpha-D-Glucose 6-phosphate (R00959, EC 5.4.2.2). Catalysed by phosphomannomutase / phosphoglucomutase: F8A90_15865.
* 3-beta-D-Galactosyl-sn-glycerol <=> Glycerol + D-Galactose. 3-beta-D-Galactosyl-sn-glycerol + H2O <=> D-Galactose + Glycerol (R01104, EC 3.2.1.22). Catalysed by alpha-galactosidase: F8A90_09120.
* Epimelibiose <=> D-Mannose + D-Galactose. Epimelibiose + H2O <=> D-Mannose + D-Galactose (R01329, EC 3.2.1.22). Catalysed by alpha-galactosidase: F8A90_09120.
* Melibiitol <=> D-Sorbitol + D-Galactose. Melibiitol + H2O <=> D-Sorbitol + D-Galactose (R02926, EC 3.2.1.22). Catalysed by alpha-galactosidase: F8A90_09120.

Modules complete in this genome:
* Galactonate degradation, De Ley-Doudoroff pathway, galactonate => glycerate-3P (M00552)
